Pseudomonas_aeruginosa_W60856_SEED_model (liaochen1988/Source_code_for_Pseudomonas_Metabolomics_Paper): Biosynthesis of unsaturated fatty acids
Organism: Pseudomonas aeruginosa
10 reactions and 1 gene.
The model file names no subsystems; reactions are grouped by the subsystem or pathway that their identifiers have in BiGG, VMH, KEGG or MetaCyc, so a group may be only a fragment of its pathway.

- H2O + (7Z,10Z,13Z,16Z)-Docosatetraenoyl-CoA <-> CoA + 2 H+ + Adrenic acid in the cytosol_0. rxn11726 (EC 3.1.2.-), encoded by fig|287.6620.peg.5080.
- H2O + Nervonoyl-CoA <-> CoA + 2 H+ + Nervonic acid in the cytosol_0. rxn11723 (EC 3.1.2.-), encoded by fig|287.6620.peg.5080.
- H2O + (7Z,10Z,13Z,16Z,19Z)-Docosapentaenoyl-CoA <-> CoA + 2 H+ + Docosapentaenoic acid in the cytosol_0. rxn11724 (EC 3.1.2.-), encoded by fig|287.6620.peg.5080.
- H2O + Icosenoyl-CoA <-> CoA + 2 H+ + Icosenoic acid in the cytosol_0. rxn11721 (EC 3.1.2.-), encoded by fig|287.6620.peg.5080.
- H2O + Behenoyl-CoA <-> CoA + H+ + Docosanoate in the cytosol_0. rxn11719 (EC 3.1.2.-), encoded by fig|287.6620.peg.5080.
- H2O + Docosenoyl-CoA <-> CoA + 2 H+ + Erucic acid in the cytosol_0. rxn11722 (EC 3.1.2.-), encoded by fig|287.6620.peg.5080.
- H2O + (13Z,16Z)-Docosadi-13,16-enoyl-CoA <-> CoA + 2 H+ + 13,16-Docosadienoic acid in the cytosol_0. rxn11801 (EC 3.1.2.-), encoded by fig|287.6620.peg.5080.
- H2O + (11Z,14Z,17Z)-Icosatrienoyl-CoA <-> CoA + 2 H+ + ETA in the cytosol_0. rxn11727 (EC 3.1.2.-), encoded by fig|287.6620.peg.5080.
- H2O + Lignoceroyl-CoA <-> CoA + 2 H+ + tetracosanoate in the cytosol_0. rxn11720 (EC 3.1.2.-), encoded by fig|287.6620.peg.5080.
- H2O + (11Z,14Z)-Icosadienoyl-CoA <-> CoA + 2 H+ + Icosadienoic acid in the cytosol_0. rxn11725 (EC 3.1.2.-), encoded by fig|287.6620.peg.5080.